One carbon pool by folate in an organism or community that the file does not name
Subsystem of bc1011 (lanl/metconsin), a genome-scale metabolic model of an organism or community that the file does not name. It holds 3 reactions.
The model file names no subsystems; reactions are grouped by the subsystem or pathway that their identifiers have in BiGG, VMH, KEGG or MetaCyc, so a group may be only a fragment of its pathway.

1. 5-methyltetrahydrofolate:NAD+ oxidoreductase, EC 1.5.1.20
   NADH + H+ + 5-10-Methylenetetrahydrofolate → 5-Methyltetrahydrofolate + NAD  (cytosol)
   Rhea 19824; KEGG R07168; MetaNetX MNXR101751, MNXR142121

2. 5,6,7,8-Tetrahydrofolate:NAD+ oxidoreductase, EC 1.5.1.3
   Folate + 2 NADH + 2 H+ → Tetrahydrofolate + 2 NAD  (cytosol)
   KEGG R00937; MetaNetX MNXR139011

3. Formate:tetrahydrofolate ligase (ADP-forming), EC 6.3.4.3
   Tetrahydrofolate + ATP + Formate → Phosphate + ADP + 10-Formyltetrahydrofolate  (cytosol)
   KEGG R00943; MetaNetX MNXR139016